Pathway: RNA degradation - Blattabacterium sp. DPU
KEGG pathway blad03018
Organism: Blattabacterium sp. DPU (Prokaryotes > Bacteria > Bacteroidota > Blattabacterium)
Projected from a reference pathway through KEGG orthologs, so not all of it need apply to this organism.
Class: Genetic Information Processing > Folding, sorting and degradation

## Genes
eno (G9C01_01625): (GenBank) phosphopyruvate hydratase [K01689; EC 4.2.1.11]
G9C01_00840: polyribonucleotide nucleotidyltransferase [K00962; EC 2.7.7.8]
rnr (G9C01_01705): (GenBank) ribonuclease R [K12573; EC 3.1.13.1]
G9C01_01235: DEAD/DEAH box helicase [K05592; EC 5.6.2.7]
G9C01_02875: transcription termination factor Rho [K03628]
rny (G9C01_01050): (GenBank) ribonuclease Y [K18682; EC 3.1.-.-]
dnaK (G9C01_01435): (GenBank) molecular chaperone DnaK [K04043]
groL (G9C01_01315): (GenBank) chaperonin GroEL [K04077; EC 5.6.1.7]
G9C01_02615: HD domain-containing protein [K00974; EC 2.7.7.72, 3.1.3.-, 3.1.4.-]
